Pathway: Metabolic pathways - Yersinia pseudotuberculosis PA3606 (part 3 of 9)
KEGG pathway ypf01100
Organism: Yersinia pseudotuberculosis PA3606 (Prokaryotes > Bacteria > Enterobacteria > Yersinia)
Genes are placed on KEGG's reference pathway by orthology. The organism may not use every step.

Ubiquinone biosynthesis, prokaryotes, chorismate (+ polyprenyl-PP) => ubiquinol (module M00117, complete in this genome):
Step 3: 4-Hydroxy-3-polyprenylbenzoate <=> 2-Polyprenylphenol. 2-Polyprenylphenol + CO2 <=> 4-Hydroxy-3-polyprenylbenzoate (R04985, EC 4.1.1.98). Catalysed by 4-hydroxy-3-polyprenylbenzoate decarboxylase: BZ19_3724; flavin prenyltransferase: BZ19_1971.
Step 4: 2-Polyprenylphenol <=> 2-Polyprenyl-6-hydroxyphenol. 2-Polyprenylphenol + NADPH + H+ + Oxygen <=> 2-Polyprenyl-6-hydroxyphenol + NADP+ + H2O (R08768, EC 1.14.13.240). Catalysed by 2-polyprenylphenol 6-hydroxylase: BZ19_2529.
Step 5: 2-Polyprenyl-6-hydroxyphenol <=> 2-Polyprenyl-6-methoxyphenol. 2-Polyprenyl-6-hydroxyphenol + S-Adenosyl-L-methionine <=> 2-Polyprenyl-6-methoxyphenol + S-Adenosyl-L-homocysteine (R08769, EC 2.1.1.222). Catalysed by 2-polyprenyl-6-hydroxyphenyl methylase / 3-demethylubiquinone-9 3-methyltransferase: ubiG (BZ19_653).
Step 6: 2-Polyprenyl-6-methoxyphenol <=> 2-Methoxy-6-all-trans-polyprenyl-1,4-benzoquinol. 2-Polyprenyl-6-methoxyphenol + Oxygen <=> 2-Methoxy-6-all-trans-polyprenyl-1,4-benzoquinol + H2O (R12658, EC 1.14.13.-). Catalysed by 2-octaprenyl-6-methoxyphenol hydroxylase: ubiH (BZ19_2530).
Step 7: 2-Methoxy-6-all-trans-polyprenyl-1,4-benzoquinol <=> 5-Methoxy-2-methyl-3-(all-trans-polyprenyl)benzene-1,4-diol. S-Adenosyl-L-methionine + 2-Methoxy-6-all-trans-polyprenyl-1,4-benzoquinol <=> S-Adenosyl-L-homocysteine + 5-Methoxy-2-methyl-3-(all-trans-polyprenyl)benzene-1,4-diol (R09737, EC 2.1.1.201). Catalysed by demethylmenaquinone methyltransferase / 2-methoxy-6-polyprenyl-1,4-benzoquinol methylase: ubiE.
Step 8: 5-Methoxy-2-methyl-3-(all-trans-polyprenyl)benzene-1,4-diol <=> 3-Demethylubiquinol. 5-Methoxy-2-methyl-3-(all-trans-polyprenyl)benzene-1,4-diol + Reduced acceptor + Oxygen <=> 3-Demethylubiquinol + Acceptor + H2O (R12067, EC 1.14.99.60). Catalysed by 3-demethoxyubiquinol 3-hydroxylase: BZ19_497.
Step 9: 3-Demethylubiquinol <=> Ubiquinol. S-Adenosyl-L-methionine + 3-Demethylubiquinol <=> S-Adenosyl-L-homocysteine + Ubiquinol (R12657, EC 2.1.1.64). Catalysed by 2-polyprenyl-6-hydroxyphenyl methylase / 3-demethylubiquinone-9 3-methyltransferase: ubiG.

Thiamine biosynthesis, prokaryotes, AIR (+ DXP/tyrosine) => TMP/TPP (module M00127, complete in this genome):
Step 1: Sulfur-carrier protein <=> Adenylyl-[sulfur-carrier protein]. Sulfur-carrier protein + ATP <=> Adenylyl-[sulfur-carrier protein] + Diphosphate (R07459, EC 2.7.7.73). Catalysed by sulfur carrier protein ThiS adenylyltransferase: BZ19_3758.
Step 2: Adenylyl-[sulfur-carrier protein] <=> Thiocarboxy-[sulfur-carrier protein]. [Enzyme]-S-sulfanylcysteine + Adenylyl-[sulfur-carrier protein] + Reduced acceptor <=> AMP + Thiocarboxy-[sulfur-carrier protein] + [Enzyme]-cysteine + Acceptor (R07461, EC 2.8.1.4). Catalysed by tRNA uracil 4-sulfurtransferase: thiI (BZ19_300).
Step 3: New starting compound: L-Tyrosine <=> Iminoglycine. L-Tyrosine + S-Adenosyl-L-methionine + Reduced acceptor <=> Iminoglycine + 4-Cresol + 5'-Deoxyadenosine + L-Methionine + Acceptor (R10246, EC 4.1.99.19). Catalysed by 2-iminoacetate synthase: thiH (BZ19_3755).
Step 4: 1-Deoxy-D-xylulose 5-phosphate + Iminoglycine + Thiocarboxy-[sulfur-carrier protein] <=> 2-[(2R,5Z)-2-Carboxy-4-methylthiazol-5(2H)-ylidene]ethyl phosphate. 1-Deoxy-D-xylulose 5-phosphate + Iminoglycine + Thiocarboxy-[sulfur-carrier protein] <=> 2-[(2R,5Z)-2-Carboxy-4-methylthiazol-5(2H)-ylidene]ethyl phosphate + Sulfur-carrier protein + 2 H2O (R10247, EC 2.8.1.10). Catalysed by thiazole synthase: BZ19_3756.
Step 5: 2-[(2R,5Z)-2-Carboxy-4-methylthiazol-5(2H)-ylidene]ethyl phosphate <=> 2-(2-Carboxy-4-methylthiazol-5-yl)ethyl phosphate. Reaction R09977. No gene is listed for this step.
Step 6: New starting compound: Aminoimidazole ribotide <=> 4-Amino-2-methyl-5-(phosphooxymethyl)pyrimidine. Aminoimidazole ribotide + S-Adenosyl-L-methionine <=> 4-Amino-2-methyl-5-(phosphooxymethyl)pyrimidine + 5'-Deoxyadenosine + L-Methionine + Formate + CO (R03472, EC 4.1.99.17). Catalysed by phosphomethylpyrimidine synthase: thiC (BZ19_3760).
Step 7: 4-Amino-2-methyl-5-(phosphooxymethyl)pyrimidine <=> 4-Amino-5-hydroxymethyl-2-methylpyrimidine diphosphate. ATP + 4-Amino-2-methyl-5-(phosphooxymethyl)pyrimidine <=> ADP + 4-Amino-5-hydroxymethyl-2-methylpyrimidine diphosphate (R04509, EC 2.7.4.7). Catalysed by hydroxymethylpyrimidine/phosphomethylpyrimidine kinase: thiD (BZ19_2194).
Step 8: 4-Amino-5-hydroxymethyl-2-methylpyrimidine diphosphate + 2-(2-Carboxy-4-methylthiazol-5-yl)ethyl phosphate <=> Thiamin monophosphate. 4-Amino-5-hydroxymethyl-2-methylpyrimidine diphosphate + 2-(2-Carboxy-4-methylthiazol-5-yl)ethyl phosphate <=> Thiamin monophosphate + Diphosphate + CO2 (R10712, EC 2.5.1.3). Catalysed by thiamine-phosphate pyrophosphorylase: thiE (BZ19_3759).
Step 9: Thiamin monophosphate <=> Thiamin diphosphate. ATP + Thiamin monophosphate <=> ADP + Thiamin diphosphate (R00617, EC 2.7.4.16). Catalysed by thiamine-monophosphate kinase: thiL (BZ19_295).

Deoxyribonucleotide biosynthesis, ADP/GDP/CDP/UDP => dATP/dGTP/dCTP/dUTP (module M00053, complete in this genome):
Step 1: ADP <=> dADP. dADP + Thioredoxin disulfide + H2O <=> Thioredoxin + ADP (R02017, EC 1.17.4.1). Catalysed by ribonucleoside-diphosphate reductase alpha chain: BZ19_2329, BZ19_652; ribonucleoside-diphosphate reductase beta chain: BZ19_2330, BZ19_651.
Step 2: dADP <=> dATP. ATP + dADP <=> ADP + dATP (R01137, EC 2.7.4.6). Catalysed by nucleoside-diphosphate kinase: BZ19_2216.
Step 3: New starting compound: GDP <=> dGDP. dGDP + Thioredoxin disulfide + H2O <=> GDP + Thioredoxin (R02019, EC 1.17.4.1). Catalysed by ribonucleoside-diphosphate reductase alpha chain: BZ19_2329, BZ19_652; ribonucleoside-diphosphate reductase beta chain: BZ19_2330, BZ19_651.
Step 4: dGDP <=> dGTP. ATP + dGDP <=> ADP + dGTP (R01857, EC 2.7.4.6). Catalysed by nucleoside-diphosphate kinase: BZ19_2216.
Step 5: New starting compound: CDP <=> dCDP. dCDP + Thioredoxin disulfide + H2O <=> Thioredoxin + CDP (R02024, EC 1.17.4.1). Catalysed by ribonucleoside-diphosphate reductase alpha chain: BZ19_2329, BZ19_652; ribonucleoside-diphosphate reductase beta chain: BZ19_2330, BZ19_651.
Step 6: dCDP <=> dCTP. ATP + dCDP <=> ADP + dCTP (R02326, EC 2.7.4.6). Catalysed by nucleoside-diphosphate kinase: BZ19_2216.
Step 7: New starting compound: UDP <=> dUDP. dUDP + Thioredoxin disulfide + H2O <=> Thioredoxin + UDP (R02018, EC 1.17.4.1). Catalysed by ribonucleoside-diphosphate reductase alpha chain: BZ19_2329, BZ19_652; ribonucleoside-diphosphate reductase beta chain: BZ19_2330, BZ19_651.
Step 8: dUDP <=> dUTP. ATP + dUDP <=> ADP + dUTP (R02331, EC 2.7.4.6). Catalysed by nucleoside-diphosphate kinase: BZ19_2216.

Gluconeogenesis, oxaloacetate => fructose-6P (module M00003, complete in this genome):
Step 1: Oxaloacetate <=> Phosphoenolpyruvate. ATP + Oxaloacetate <=> ADP + Phosphoenolpyruvate + CO2 (R00341, EC 4.1.1.49). Catalysed by phosphoenolpyruvate carboxykinase (ATP): pckA (BZ19_3245).
Step 2: Phosphoenolpyruvate <=> 2-Phospho-D-glycerate. Reaction R00658 (eno), as in step 9 of module M00001.
Step 3: 2-Phospho-D-glycerate <=> 3-Phospho-D-glycerate. Reaction R01518 (BZ19_562, gpmI, BZ19_4101), as in step 8 of module M00001.
Step 4: 3-Phospho-D-glycerate <=> 3-Phospho-D-glyceroyl phosphate. Reaction R01512 (BZ19_2542), as in step 7 of module M00001.
Step 5: 3-Phospho-D-glyceroyl phosphate <=> D-Glyceraldehyde 3-phosphate. Reaction R01061 (gap), as in step 6 of module M00001.
Step 6: D-Glyceraldehyde 3-phosphate <=> Glycerone phosphate. Reaction R01015 (tpiA), as in step 5 of module M00001.
Step 7: Glycerone phosphate + D-Glyceraldehyde 3-phosphate <=> D-Fructose 1,6-bisphosphate. Reaction R01068 (fbaA, BZ19_3291), as in step 4 of module M00001.
Step 8: D-Fructose 1,6-bisphosphate <=> D-Fructose 6-phosphate. D-Fructose 1,6-bisphosphate + H2O <=> D-Fructose 6-phosphate + Orthophosphate (R00762, EC 3.1.3.11). Catalysed by fructose-1,6-bisphosphatase II: glpX (BZ19_3547); fructose-1,6-bisphosphatase I: BZ19_3930.

Siroheme biosynthesis, glutamyl-tRNA => siroheme (module M00846, complete in this genome):
Step 1: L-Glutamyl-tRNA(Glu) <=> (S)-4-Amino-5-oxopentanoate. Reaction R04109 (hemA), as in step 2 of module M00121.
Step 2: (S)-4-Amino-5-oxopentanoate <=> 5-Aminolevulinate. Reaction R02272 (hemL), as in step 3 of module M00121.
Step 3: 5-Aminolevulinate <=> Porphobilinogen. Reaction R00036 (BZ19_3722), as in step 4 of module M00121.
Step 4: Porphobilinogen <=> Hydroxymethylbilane. Reaction R00084 (hemC), as in step 5 of module M00121.
Step 5: Hydroxymethylbilane <=> Uroporphyrinogen III. Reaction R03165 (BZ19_3645), as in step 6 of module M00121.
Step 6: Uroporphyrinogen III <=> Precorrin 2. 2 S-Adenosyl-L-methionine + Uroporphyrinogen III <=> 2 S-Adenosyl-L-homocysteine + Precorrin 2 (R03194, EC 2.1.1.107). Catalysed by uroporphyrin-III C-methyltransferase / precorrin-2 dehydrogenase / sirohydrochlorin ferrochelatase: cobA (BZ19_113), cobA (BZ19_3225); uroporphyrin-III C-methyltransferase: BZ19_3644.
Step 7: Precorrin 2 <=> Sirohydrochlorin. Precorrin 2 + NAD+ <=> Sirohydrochlorin + NADH + H+ (R03947, EC 1.3.1.76). Catalysed by uroporphyrin-III C-methyltransferase / precorrin-2 dehydrogenase / sirohydrochlorin ferrochelatase: cobA.
Step 8: Sirohydrochlorin <=> Siroheme. Siroheme + 2 H+ <=> Fe2+ + Sirohydrochlorin (R02864, EC 4.99.1.4). Catalysed by uroporphyrin-III C-methyltransferase / precorrin-2 dehydrogenase / sirohydrochlorin ferrochelatase: cobA.

Ubiquinone biosynthesis, O2-independent, prokaryotes, chorismate (+ polyprenyl-PP) => ubiquinol (module M00989, complete in this genome):
Step 1: Chorismate <=> 4-Hydroxybenzoate. Reaction R01302 (BZ19_3837), as in step 1 of module M00117.
Step 2: 4-Hydroxybenzoate + all-trans-Polyprenyl diphosphate <=> 4-Hydroxy-3-polyprenylbenzoate. Reaction R05000 (ubiA), as in step 2 of module M00117.
Step 3: 4-Hydroxy-3-polyprenylbenzoate <=> 2-Polyprenylphenol. Reaction R04985 (BZ19_3724, BZ19_1971), as in step 3 of module M00117.
Step 4: 2-Polyprenylphenol <=> 2-Polyprenyl-6-hydroxyphenol. 2-Polyprenylphenol + Prephenate + Acceptor <=> 2-Polyprenyl-6-hydroxyphenol + Phenylpyruvate + CO2 + Reduced acceptor (R13439, EC 1.97.1.15). Catalysed by 2-(all-trans-polyprenyl)phenol 6-hydroxylase (prephenate) UbiU: BZ19_3972; 2-(all-trans-polyprenyl)phenol 6-hydroxylase (prephenate) UbiV: BZ19_3971.
Step 5: 2-Polyprenyl-6-hydroxyphenol <=> 2-Polyprenyl-6-methoxyphenol. Reaction R08769 (ubiG), as in step 5 of module M00117.
Step 6: 2-Polyprenyl-6-methoxyphenol <=> 2-Methoxy-6-all-trans-polyprenyl-1,4-benzoquinol. 2-Polyprenyl-6-methoxyphenol + Prephenate + Acceptor <=> 2-Methoxy-6-all-trans-polyprenyl-1,4-benzoquinol + Phenylpyruvate + CO2 + Reduced acceptor (R13440, EC 1.97.1.15). Catalysed by 2-(all-trans-polyprenyl)phenol 6-hydroxylase (prephenate) UbiU: BZ19_3972; 2-(all-trans-polyprenyl)phenol 6-hydroxylase (prephenate) UbiV: BZ19_3971.
Step 7: 2-Methoxy-6-all-trans-polyprenyl-1,4-benzoquinol <=> 5-Methoxy-2-methyl-3-(all-trans-polyprenyl)benzene-1,4-diol. Reaction R09737 (ubiE), as in step 7 of module M00117.
Step 8: 5-Methoxy-2-methyl-3-(all-trans-polyprenyl)benzene-1,4-diol <=> 3-Demethylubiquinol. 5-Methoxy-2-methyl-3-(all-trans-polyprenyl)benzene-1,4-diol + Prephenate + Acceptor <=> 3-Demethylubiquinol + Phenylpyruvate + CO2 + Reduced acceptor (R13441, EC 1.97.1.15). Catalysed by 2-(all-trans-polyprenyl)phenol 6-hydroxylase (prephenate) UbiU: BZ19_3972; 2-(all-trans-polyprenyl)phenol 6-hydroxylase (prephenate) UbiV: BZ19_3971.
Step 9: 3-Demethylubiquinol <=> Ubiquinol. Reaction R12657 (ubiG), as in step 9 of module M00117.

PreQ1 biosynthesis, GTP => 7-Aminomethyl-7-deazaguanine (module M00988, complete in this genome):
Step 1: GTP <=> Formamidopyrimidine nucleoside triphosphate. Reaction R00428 (folE), as in step 1 of module M00126.
Step 2: Formamidopyrimidine nucleoside triphosphate <=> 2,5-Diaminopyrimidine nucleoside triphosphate. Reaction R05046 (folE), as in step 2 of module M00126.
Step 3: 2,5-Diaminopyrimidine nucleoside triphosphate <=> 2,5-Diamino-6-(5'-triphosphoryl-3',4'-trihydroxy-2'-oxopentyl)-amino-4-oxopyrimidine. Reaction R05048 (folE), as in step 3 of module M00126.
Step 4: 2,5-Diamino-6-(5'-triphosphoryl-3',4'-trihydroxy-2'-oxopentyl)-amino-4-oxopyrimidine <=> 7,8-Dihydroneopterin 3'-triphosphate. Reaction R04639 (folE), as in step 4 of module M00126.
Step 5: 7,8-Dihydroneopterin 3'-triphosphate <=> 6-Carboxy-5,6,7,8-tetrahydropterin. 7,8-Dihydroneopterin 3'-triphosphate + H2O <=> 6-Carboxy-5,6,7,8-tetrahydropterin + Acetaldehyde + Triphosphate (R09959, EC 4.1.2.50). Catalysed by 6-pyruvoyltetrahydropterin/6-carboxytetrahydropterin synthase: queD (BZ19_107).
Step 6: 6-Carboxy-5,6,7,8-tetrahydropterin <=> 7-Carboxy-7-carbaguanine. 6-Carboxy-5,6,7,8-tetrahydropterin <=> 7-Carboxy-7-carbaguanine + Ammonia (R10002, EC 4.3.99.3). Catalysed by 7-carboxy-7-deazaguanine synthase: BZ19_106.
Step 7: 7-Carboxy-7-carbaguanine <=> 7-Cyano-7-carbaguanine. 2 ATP + Ammonia + 7-Carboxy-7-carbaguanine <=> 2 AMP + 2 Diphosphate + 7-Cyano-7-carbaguanine (R09978, EC 6.3.4.20). Catalysed by 7-cyano-7-deazaguanine synthase: queC (BZ19_323).
Step 8: 7-Cyano-7-carbaguanine <=> 7-Aminomethyl-7-carbaguanine. 7-Aminomethyl-7-carbaguanine + 2 NADP+ <=> 7-Cyano-7-carbaguanine + 2 NADPH + 2 H+ (R07605, EC 1.7.1.13). Catalysed by 7-cyano-7-deazaguanine reductase: queF (BZ19_2390).

Shikimate pathway, phosphoenolpyruvate + erythrose-4P => chorismate (module M00022, complete in this genome):
Step 1: Phosphoenolpyruvate + D-Erythrose 4-phosphate <=> 2-Dehydro-3-deoxy-D-arabino-heptonate 7-phosphate. Phosphoenolpyruvate + D-Erythrose 4-phosphate + H2O <=> 2-Dehydro-3-deoxy-D-arabino-heptonate 7-phosphate + Orthophosphate (R01826, EC 2.5.1.54). Catalysed by 3-deoxy-7-phosphoheptulonate synthase: BZ19_1686, BZ19_195, BZ19_561.
Step 2: 2-Dehydro-3-deoxy-D-arabino-heptonate 7-phosphate <=> 3-Dehydroquinate. 2-Dehydro-3-deoxy-D-arabino-heptonate 7-phosphate <=> 3-Dehydroquinate + Orthophosphate (R03083, EC 4.2.3.4). Catalysed by 3-dehydroquinate synthase: aroB (BZ19_3231).
Step 3: 3-Dehydroquinate <=> 3-Dehydroshikimate. 3-Dehydroquinate <=> 3-Dehydroshikimate + H2O (R03084, EC 4.2.1.10). Catalysed by 3-dehydroquinate dehydratase II: aroQ (BZ19_3033).
Step 4: 3-Dehydroshikimate <=> Shikimate. Shikimate + NADP+ <=> 3-Dehydroshikimate + NADPH + H+ (R02413, EC 1.1.1.25). Catalysed by shikimate dehydrogenase: BZ19_1823, aroE (BZ19_3141).
Step 5: Shikimate <=> Shikimate 3-phosphate. ATP + Shikimate <=> ADP + Shikimate 3-phosphate (R02412, EC 2.7.1.71). Catalysed by shikimate kinase: aroL (BZ19_268), aroK (BZ19_3232).
Step 6: Shikimate 3-phosphate <=> 5-O-(1-Carboxyvinyl)-3-phosphoshikimate. Phosphoenolpyruvate + Shikimate 3-phosphate <=> Orthophosphate + 5-O-(1-Carboxyvinyl)-3-phosphoshikimate (R03460, EC 2.5.1.19). Catalysed by 3-phosphoshikimate 1-carboxyvinyltransferase: aroA (BZ19_824).
Step 7: 5-O-(1-Carboxyvinyl)-3-phosphoshikimate <=> Chorismate. 5-O-(1-Carboxyvinyl)-3-phosphoshikimate <=> Chorismate + Orthophosphate (R01714, EC 4.2.3.5). Catalysed by chorismate synthase: aroC (BZ19_1992).

Pyridoxal phosphate biosynthesis, erythrose-4P => pyridoxal-P (module M00124, complete in this genome):
Step 1: D-Erythrose 4-phosphate <=> 4-Phospho-D-erythronate. D-Erythrose 4-phosphate + NAD+ + H2O <=> 4-Phospho-D-erythronate + NADH + H+ (R01825, EC 1.2.1.72). Catalysed by D-erythrose 4-phosphate dehydrogenase: epd (BZ19_2543).
Step 2: 4-Phospho-D-erythronate <=> 2-Oxo-3-hydroxy-4-phosphobutanoate. 4-Phospho-D-erythronate + NAD+ <=> 2-Oxo-3-hydroxy-4-phosphobutanoate + NADH + H+ (R04210, EC 1.1.1.290). Catalysed by erythronate-4-phosphate dehydrogenase: pdxB (BZ19_1980).
Step 3: 2-Oxo-3-hydroxy-4-phosphobutanoate <=> O-Phospho-4-hydroxy-L-threonine. O-Phospho-4-hydroxy-L-threonine + 2-Oxoglutarate <=> 2-Oxo-3-hydroxy-4-phosphobutanoate + L-Glutamate (R05085, EC 2.6.1.52). Catalysed by phosphoserine aminotransferase: serC (BZ19_823).
Step 4: O-Phospho-4-hydroxy-L-threonine <=> 2-Amino-3-oxo-4-phosphonooxybutyrate. O-Phospho-4-hydroxy-L-threonine + NAD+ <=> 2-Amino-3-oxo-4-phosphonooxybutyrate + NADH + H+ (R05681, EC 1.1.1.262). Catalysed by 4-hydroxythreonine-4-phosphate dehydrogenase: pdxA (BZ19_4136).
Step 5: 2-Amino-3-oxo-4-phosphonooxybutyrate <=> 3-Amino-2-oxopropyl phosphate. 2-Amino-3-oxo-4-phosphonooxybutyrate <=> 3-Amino-2-oxopropyl phosphate + CO2 (R07406, EC 1.1.1.262). Catalysed by 4-hydroxythreonine-4-phosphate dehydrogenase: pdxA.
Step 6: 3-Amino-2-oxopropyl phosphate <=> Pyridoxine phosphate. 3-Amino-2-oxopropyl phosphate + 1-Deoxy-D-xylulose 5-phosphate <=> Pyridoxine phosphate + Orthophosphate + 2 H2O (R05838, EC 2.6.99.2). Catalysed by pyridoxine 5-phosphate synthase: pdxJ (BZ19_2255).
Step 7: Pyridoxine phosphate <=> Pyridoxal phosphate. Pyridoxine phosphate + Oxygen <=> Hydrogen peroxide + Pyridoxal phosphate (R00278, EC 1.4.3.5). Catalysed by pyridoxamine 5'-phosphate oxidase: pdxH (BZ19_1643).

UDP-MurNAc biosynthesis, Fru-6P => UDP-MurNAc (module M00995, complete in this genome):
Step 1: D-Fructose 6-phosphate <=> D-Glucosamine 6-phosphate. L-Glutamine + D-Fructose 6-phosphate <=> L-Glutamate + D-Glucosamine 6-phosphate (R00768, EC 2.6.1.16). Catalysed by glutamine---fructose-6-phosphate transaminase (isomerizing): glmS (BZ19_3434).
Step 2: D-Glucosamine 6-phosphate <=> alpha-D-Glucosamine 1-phosphate. alpha-D-Glucosamine 1-phosphate <=> D-Glucosamine 6-phosphate (R02060, EC 5.4.2.10). Catalysed by phosphoglucosamine mutase: glmM (BZ19_3951).
Step 3: alpha-D-Glucosamine 1-phosphate <=> N-Acetyl-alpha-D-glucosamine 1-phosphate. Acetyl-CoA + alpha-D-Glucosamine 1-phosphate <=> CoA + N-Acetyl-alpha-D-glucosamine 1-phosphate (R05332, EC 2.3.1.157). Catalysed by bifunctional UDP-N-acetylglucosamine pyrophosphorylase / glucosamine-1-phosphate N-acetyltransferase: glmU (BZ19_3435).
Step 4: N-Acetyl-alpha-D-glucosamine 1-phosphate <=> UDP-N-acetyl-alpha-D-glucosamine. UTP + N-Acetyl-alpha-D-glucosamine 1-phosphate <=> Diphosphate + UDP-N-acetyl-alpha-D-glucosamine (R00416, EC 2.7.7.23). Catalysed by bifunctional UDP-N-acetylglucosamine pyrophosphorylase / glucosamine-1-phosphate N-acetyltransferase: glmU.
Step 5: UDP-N-acetyl-alpha-D-glucosamine <=> UDP-N-acetyl-3-(1-carboxyvinyl)-D-glucosamine. Phosphoenolpyruvate + UDP-N-acetyl-alpha-D-glucosamine <=> UDP-N-acetyl-3-(1-carboxyvinyl)-D-glucosamine + Orthophosphate (R00660, EC 2.5.1.7). Catalysed by UDP-N-acetylglucosamine 1-carboxyvinyltransferase: murA (BZ19_2972).
Step 6: UDP-N-acetyl-3-(1-carboxyvinyl)-D-glucosamine <=> UDP-N-acetylmuramate. UDP-N-acetylmuramate + NAD+ <=> UDP-N-acetyl-3-(1-carboxyvinyl)-D-glucosamine + NADH + H+ (R03191, EC 1.3.1.98). Catalysed by UDP-N-acetylmuramate dehydrogenase: murB (BZ19_3737). Alternatively: UDP-N-acetylmuramate + NADP+ <=> UDP-N-acetyl-3-(1-carboxyvinyl)-D-glucosamine + NADPH + H+ (R03192, EC 1.3.1.98). Catalysed by UDP-N-acetylmuramate dehydrogenase: murB.

Tryptophan biosynthesis, chorismate => tryptophan (module M00023, complete in this genome):
Step 1: Chorismate <=> Anthranilate. Chorismate + Ammonia <=> Anthranilate + Pyruvate + H2O (R00985, EC 4.1.3.27). Catalysed by anthranilate synthase component I: trpE (BZ19_1488); anthranilate synthase component II: trpG (BZ19_1487). Alternatively: Chorismate + L-Glutamine <=> Anthranilate + Pyruvate + L-Glutamate (R00986, EC 4.1.3.27). Catalysed by anthranilate synthase component I: trpE; anthranilate synthase component II: trpG.
Step 2: Anthranilate <=> N-(5-Phospho-D-ribosyl)anthranilate. N-(5-Phospho-D-ribosyl)anthranilate + Diphosphate <=> Anthranilate + 5-Phospho-alpha-D-ribose 1-diphosphate (R01073, EC 2.4.2.18). Catalysed by anthranilate phosphoribosyltransferase: trpD (BZ19_1486).
Step 3: N-(5-Phospho-D-ribosyl)anthranilate <=> 1-(2-Carboxyphenylamino)-1-deoxy-D-ribulose 5-phosphate (R03509, EC 5.3.1.24). Catalysed by indole-3-glycerol phosphate synthase / phosphoribosylanthranilate isomerase: BZ19_1485.
Step 4: 1-(2-Carboxyphenylamino)-1-deoxy-D-ribulose 5-phosphate <=> Indoleglycerol phosphate. 1-(2-Carboxyphenylamino)-1-deoxy-D-ribulose 5-phosphate <=> Indoleglycerol phosphate + CO2 + H2O (R03508, EC 4.1.1.48). Catalysed by indole-3-glycerol phosphate synthase / phosphoribosylanthranilate isomerase: BZ19_1485.
Step 5: Indoleglycerol phosphate <=> L-Tryptophan. L-Serine + Indoleglycerol phosphate <=> L-Tryptophan + D-Glyceraldehyde 3-phosphate + H2O (R02722, EC 4.2.1.20). Catalysed by tryptophan synthase alpha chain: trpA (BZ19_1483); tryptophan synthase beta chain: trpB (BZ19_1484).

De novo pyrimidine biosynthesis, glutamine (+ PRPP) => UMP (module M00051, complete in this genome):
Step 1: L-Glutamine <=> Carbamoyl phosphate. 2 ATP + L-Glutamine + HCO3- + H2O <=> 2 ADP + Orthophosphate + L-Glutamate + Carbamoyl phosphate (R00575, EC 6.3.5.5). Catalysed by carbamoyl-phosphate synthase large subunit: carB (BZ19_4127); carbamoyl-phosphate synthase small subunit: carA (BZ19_4126).
Step 2: Carbamoyl phosphate <=> N-Carbamoyl-L-aspartate. Carbamoyl phosphate + L-Aspartate <=> Orthophosphate + N-Carbamoyl-L-aspartate (R01397, EC 2.1.3.2). Catalysed by aspartate carbamoyltransferase catalytic subunit: pyrB (BZ19_2990); aspartate carbamoyltransferase regulatory subunit: pyrI (BZ19_2991).
Step 3: N-Carbamoyl-L-aspartate <=> (S)-Dihydroorotate. (S)-Dihydroorotate + H2O <=> N-Carbamoyl-L-aspartate (R01993, EC 3.5.2.3). Catalysed by dihydroorotase: pyrC (BZ19_1843).
Step 4: (S)-Dihydroorotate <=> Orotate. (S)-Dihydroorotate + Quinone <=> Orotate + Hydroquinone (R01868, EC 1.3.5.2). Catalysed by dihydroorotate dehydrogenase: pyrD (BZ19_849).
Step 5: Orotate + 5-Phospho-alpha-D-ribose 1-diphosphate <=> Orotidine 5'-phosphate. Orotidine 5'-phosphate + Diphosphate <=> Orotate + 5-Phospho-alpha-D-ribose 1-diphosphate (R01870, EC 2.4.2.10). Catalysed by orotate phosphoribosyltransferase: pyrE (BZ19_3504).
Step 6: Orotidine 5'-phosphate <=> UMP. Orotidine 5'-phosphate <=> UMP + CO2 (R00965, EC 4.1.1.23). Catalysed by orotidine-5'-phosphate decarboxylase: pyrF (BZ19_1506).

Glyoxylate cycle (module M00012, complete in this genome):
Step 1: Acetyl-CoA + Oxaloacetate <=> Citrate. Reaction R00351 (gltA), as in step 1 of module M00009.
Step 2: Citrate <=> cis-Aconitate. Reaction R01325 (acnA, acnB), as in step 2 of module M00009.
Step 3: cis-Aconitate <=> Isocitrate. Reaction R01900 (acnA, acnB), as in step 2 of module M00009.
Step 4: Isocitrate <=> Glyoxylate. Isocitrate <=> Succinate + Glyoxylate (R00479, EC 4.1.3.1). Catalysed by isocitrate/methylisocitrate lyase: aceA (BZ19_3126).
Step 5: Acetyl-CoA + Glyoxylate <=> (S)-Malate. (S)-Malate + CoA <=> Acetyl-CoA + H2O + Glyoxylate (R00472, EC 2.3.3.9). Catalysed by malate synthase: aceB (BZ19_3127).
Step 6: (S)-Malate <=> Oxaloacetate. Reaction R00342 (mdh), as in step 10 of module M00009.

Und-P-alpha-L-Ara4N biosynthesis, UDP-Glc => UDP-L-Ara4FN => Und-P-alpha-L-Ara4N (module M00761, complete in this genome):
Step 1: UDP-glucose <=> UDP-glucuronate. UDP-glucose + H2O + 2 NAD+ <=> UDP-glucuronate + 2 NADH + 2 H+ (R00286, EC 1.1.1.22). Catalysed by UDPglucose 6-dehydrogenase: BZ19_1458.
Step 2: UDP-glucuronate <=> UDP-L-Ara4O. UDP-glucuronate + NAD+ <=> UDP-L-Ara4O + CO2 + NADH + H+ (R07658, EC 1.1.1.305). Catalysed by UDP-4-amino-4-deoxy-L-arabinose formyltransferase / UDP-glucuronic acid dehydrogenase (UDP-4-keto-hexauronic acid decarboxylating): BZ19_1693.
Step 3: UDP-L-Ara4O <=> UDP-L-Ara4N. UDP-L-Ara4O + L-Glutamate <=> UDP-L-Ara4N + 2-Oxoglutarate (R07659, EC 2.6.1.87). Catalysed by UDP-4-amino-4-deoxy-L-arabinose-oxoglutarate aminotransferase: BZ19_1695.
Step 4: UDP-L-Ara4N <=> UDP-L-Ara4FN. 10-Formyltetrahydrofolate + UDP-L-Ara4N <=> Tetrahydrofolate + UDP-L-Ara4FN (R07660, EC 2.1.2.13). Catalysed by UDP-4-amino-4-deoxy-L-arabinose formyltransferase / UDP-glucuronic acid dehydrogenase (UDP-4-keto-hexauronic acid decarboxylating): BZ19_1693.
Step 5: UDP-L-Ara4FN <=> Undecaprenyl phosphate alpha-L-Ara4FN. UDP-L-Ara4FN + di-trans,poly-cis-Undecaprenyl phosphate <=> Undecaprenyl phosphate alpha-L-Ara4FN + UDP (R07661, EC 2.4.2.53). Catalysed by undecaprenyl-phosphate 4-deoxy-4-formamido-L-arabinose transferase: arnC (BZ19_1694).
Step 6: Undecaprenyl phosphate alpha-L-Ara4FN <=> Undecaprenyl phosphate alpha-L-Ara4N. Undecaprenyl phosphate alpha-L-Ara4FN + H2O <=> Undecaprenyl phosphate alpha-L-Ara4N + Formate (R07662, EC 3.5.1.-). Catalysed by undecaprenyl phosphate-alpha-L-ara4FN deformylase: BZ19_1692.

Pyrimidine deoxyribonucleotide biosynthesis, UDP => dTTP (module M00938, complete in this genome):
Step 1: UDP <=> dUDP. Reaction R02018 (BZ19_2329, BZ19_652, BZ19_2330, BZ19_651), as in step 7 of module M00053.
Step 2: dUDP <=> dUTP. Reaction R02331 (BZ19_2216), as in step 8 of module M00053.
Step 3: dUTP <=> dUMP. dUTP + H2O <=> dUMP + Diphosphate (R02100, EC 3.6.1.23). Catalysed by dUTP diphosphatase: dut (BZ19_3506).
Step 4: dUMP <=> dTMP. dUMP + 5,10-Methylenetetrahydrofolate <=> Dihydrofolate + dTMP (R02101, EC 2.1.1.45). Catalysed by thymidylate synthase: thyA (BZ19_2414).
Step 5: dTMP <=> dTDP. ATP + dTMP <=> ADP + dTDP (R02094, EC 2.7.4.9). Catalysed by dTMP kinase: tmk (BZ19_1827).
Step 6: dTDP <=> dTTP. ATP + dTDP <=> ADP + dTTP (R02093, EC 2.7.4.6). Catalysed by nucleoside-diphosphate kinase: BZ19_2216.

Ornithine biosynthesis, glutamate => ornithine (module M00028, complete in this genome):
Step 1: L-Glutamate <=> N-Acetyl-L-glutamate. Acetyl-CoA + L-Glutamate <=> CoA + N-Acetyl-L-glutamate (R00259, EC 2.3.1.1). Catalysed by amino-acid N-acetyltransferase: argA (BZ19_2404).
Step 2: N-Acetyl-L-glutamate <=> N-Acetyl-L-glutamate 5-phosphate. ATP + N-Acetyl-L-glutamate <=> ADP + N-Acetyl-L-glutamate 5-phosphate (R02649, EC 2.7.2.8). Catalysed by acetylglutamate kinase: argB (BZ19_3572).
Step 3: N-Acetyl-L-glutamate 5-phosphate <=> N-Acetyl-L-glutamate 5-semialdehyde. N-Acetyl-L-glutamate 5-semialdehyde + Orthophosphate + NADP+ <=> N-Acetyl-L-glutamate 5-phosphate + NADPH + H+ (R03443, EC 1.2.1.38). Catalysed by N-acetyl-gamma-glutamyl-phosphate reductase: argC (BZ19_3571).
Step 4: N-Acetyl-L-glutamate 5-semialdehyde <=> N-Acetylornithine. N-Acetylornithine + 2-Oxoglutarate <=> N-Acetyl-L-glutamate 5-semialdehyde + L-Glutamate (R02283, EC 2.6.1.11). Catalysed by acetylornithine/N-succinyldiaminopimelate aminotransferase: astC.
Step 5: N-Acetylornithine <=> L-Ornithine. N-Acetylornithine + H2O <=> Acetate + L-Ornithine (R00669, EC 3.5.1.16). Catalysed by acetylornithine deacetylase: argE (BZ19_3570).

Guanine ribonucleotide biosynthesis, IMP => GDP,GTP (module M00050, complete in this genome):
Step 1: IMP <=> Xanthosine 5'-phosphate. IMP + NAD+ + H2O <=> Xanthosine 5'-phosphate + NADH + H+ (R01130, EC 1.1.1.205). Catalysed by IMP dehydrogenase: guaB (BZ19_2204).
Step 2: Xanthosine 5'-phosphate <=> GMP. ATP + Xanthosine 5'-phosphate + Ammonia <=> AMP + Diphosphate + GMP (R01230, EC 6.3.5.2). Catalysed by GMP synthase (glutamine-hydrolysing): guaA (BZ19_2203). Alternatively: ATP + Xanthosine 5'-phosphate + L-Glutamine + H2O <=> AMP + Diphosphate + GMP + L-Glutamate (R01231, EC 6.3.5.2). Catalysed by GMP synthase (glutamine-hydrolysing): guaA.
Step 3: GMP <=> GDP. ATP + GMP <=> ADP + GDP (R00332, EC 2.7.4.8). Catalysed by guanylate kinase: gmk (BZ19_3487).
Step 4: GDP <=> GTP. ATP + GDP <=> ADP + GTP (R00330, EC 2.7.4.6). Catalysed by nucleoside-diphosphate kinase: BZ19_2216.

Pyrimidine ribonucleotide biosynthesis, UMP => UDP/UTP,CDP/CTP (module M00052, complete in this genome):
Step 1: UMP <=> UDP. ATP + UMP <=> ADP + UDP (R00158, EC 2.7.4.22). Catalysed by uridylate kinase: pyrH (BZ19_2379).
Step 2: UDP <=> UTP. ATP + UDP <=> ADP + UTP (R00156, EC 2.7.4.6). Catalysed by nucleoside-diphosphate kinase: BZ19_2216.
Step 3: UTP <=> CTP. ATP + UTP + Ammonia <=> ADP + Orthophosphate + CTP (R00571, EC 6.3.4.2). Catalysed by CTP synthase: pyrG (BZ19_103). Alternatively: ATP + UTP + L-Glutamine + H2O <=> ADP + Orthophosphate + CTP + L-Glutamate (R00573, EC 6.3.4.2). Catalysed by CTP synthase: pyrG.
Step 4: CTP <=> CDP. ATP + CDP <=> ADP + CTP (R00570, EC 2.7.4.6). Catalysed by nucleoside-diphosphate kinase: BZ19_2216.

Glucuronate degradation, glucuronate => pyruvate + glyceraldehyde-3P (module M00061, complete in this genome):
Step 1: D-Glucuronate <=> D-Fructuronate (R01482, EC 5.3.1.12). Catalysed by glucuronate isomerase: BZ19_2937.
Step 2: D-Fructuronate <=> D-Mannonate. D-Mannonate + NAD+ <=> D-Fructuronate + NADH + H+ (R02454, EC 1.1.1.57). Catalysed by fructuronate reductase: BZ19_721.
Step 3: D-Mannonate <=> 2-Dehydro-3-deoxy-D-gluconate. D-Mannonate <=> 2-Dehydro-3-deoxy-D-gluconate + H2O (R05606, EC 4.2.1.8). Catalysed by mannonate dehydratase: uxuA (BZ19_722).
Step 4: 2-Dehydro-3-deoxy-D-gluconate <=> 2-Dehydro-3-deoxy-6-phospho-D-gluconate. ATP + 2-Dehydro-3-deoxy-D-gluconate <=> ADP + 2-Dehydro-3-deoxy-6-phospho-D-gluconate (R01541, EC 2.7.1.45). Catalysed by 2-dehydro-3-deoxygluconokinase: BZ19_3318.
Step 5: 2-Dehydro-3-deoxy-6-phospho-D-gluconate <=> Pyruvate + D-Glyceraldehyde 3-phosphate. 2-Dehydro-3-deoxy-6-phospho-D-gluconate <=> D-Glyceraldehyde 3-phosphate + Pyruvate (R05605, EC 4.1.2.14). Catalysed by 2-dehydro-3-deoxyphosphogluconate aldolase / (4S)-4-hydroxy-2-oxoglutarate aldolase: eda (BZ19_1406).

ADP-LDmanHep biosynthesis, sedoheptulose-7P => ADP-LDmanHep (module M00064, complete in this genome):
Step 1: Sedoheptulose 7-phosphate <=> D-glycero-beta-D-manno-Heptose 7-phosphate (R05645, EC 5.3.1.28). Catalysed by D-sedoheptulose 7-phosphate isomerase: gmhA (BZ19_242).
Step 2: D-glycero-beta-D-manno-Heptose 7-phosphate <=> D-glycero-beta-D-manno-Heptose 1,7-bisphosphate. ATP + D-glycero-beta-D-manno-Heptose 7-phosphate <=> ADP + D-glycero-beta-D-manno-Heptose 1,7-bisphosphate (R05646, EC 2.7.1.167). Catalysed by D-beta-D-heptose 7-phosphate kinase / D-beta-D-heptose 1-phosphate adenosyltransferase: rfaE1 (BZ19_2819).
